Glycerophospholipid metabolism in an organism or community that the file does not name
Subsystem of nanno_CCMP537_no_underscores (svooss/iSO1949_N_oceanica-GEM), a genome-scale metabolic model of an organism or community that the file does not name. It holds 7 reactions and 6 genes.

- Dihydroxyacetone phosphate + H+ + NADH <=> Glycerol 3-phosphate + NAD+ in the H. glycerol-3-phosphate dehydrogenase (NAD) (EC 1.1.1.8, 1.1.1.94), encoded by evm.model.NODE_2285_length_75441_cov_58.869011.16.
- Dihydroxyacetone phosphate + H+ + NADPH <=> Glycerol 3-phosphate + NADP+ in the H. glycerol-3-phosphate dehydrogenase [NAD(P)] (EC 1.1.1.94), encoded by NSV4U004156.m.21071.
- Dihydroxyacetone phosphate + Hydrogen peroxide <=> Glycerol 3-phosphate + O2 in the H. glycerol-3-phosphate oxidase (EC 1.1.3.21), encoded by evm.model.NODE_2484_length_10708_cov_31.966940.3.
- sn-Glycero-3-phosphoethanolamine + H2O => Ethanolamine + Glycerol 3-phosphate + H+ in the cytoplasm. glycerophosphodiester phosphodiesterase (EC 3.1.4.2, 3.1.4.46), encoded by evm.model.NODE_8929_length_56817_cov_38.554077.1.
- ATP + Ethanolamine => ADP + Ethanolamine phosphate + H+ in the cytoplasm. ethanolamine kinase (EC 2.7.1.82), encoded by NSV4U005028.m.22371.
- CTP + Ethanolamine phosphate + H+ => CDPethanolamine + Diphosphate in the cytoplasm. CTP: phosphatidylethanolamine cytidylyltransferase (EC 2.7.7.14), encoded by evm.model.NODE_8291_length_32038_cov_42.895561.10.
- H+ + L-Serine => CO2 + Ethanolamine in the cytoplasm. serine decarboxylase (EC 4.1.1), no gene assigned.

Genes: NSV4U005028.m.22371, evm.model.NODE_2285_length_75441_cov_58.869011.16, NSV4U004156.m.21071, evm.model.NODE_2484_length_10708_cov_31.966940.3, evm.model.NODE_8929_length_56817_cov_38.554077.1, evm.model.NODE_8291_length_32038_cov_42.895561.10